Cardiolipin Biosynthesis CL(16:0/16:0/18:2(9Z,11Z)/18:2(9Z,12Z)) (SMP0205963)

Organism: Homo sapiens
Category: Metabolic

Summary:
Cardiolipin (CL) is an important component of the inner mitochondrial membrane where it constitutes about 20% of the total lipid composition. It is essential for the optimal function of numerous enzymes that are involved in mitochondrial energy metabolism (Wikipedia). Cardiolipin biosynthesis occurs mainly in the mitochondria, but there also exists an alternative synthesis route for CDP-diacylglycerol that takes place in the endoplasmic reticulum. This second route may supplement this pathway. All membrane-localized enzymes are coloured dark green in the image. First, dihydroxyacetone phosphate (or glycerone phosphate) from glycolysis is used by the cytosolic enzyme glycerol-3-phosphate dehydrogenase [NAD(+)] to synthesize sn-glycerol 3-phosphate. Second, the mitochondrial outer membrane enzyme glycerol-3-phosphate acyltransferase esterifies an acyl-group to the sn-1 position of sn-glycerol 3-phosphate to form 1-acyl-sn-glycerol 3-phosphate (lysophosphatidic acid or LPA). Third, the enzyme 1-acyl-sn-glycerol-3-phosphate acyltransferase converts LPA into phosphatidic acid (PA or 1,2-diacyl-sn-glycerol 3-phosphate) by esterifying an acyl-group to the sn-2 position of the glycerol backbone. PA is then transferred to the inner mitochondrial membrane to continue cardiolipin synthesis. Fourth, magnesium-dependent phosphatidate cytidylyltransferase catalyzes the conversion of PA into CDP-diacylglycerol. Fifth, CDP-diacylglycerol--glycerol-3-phosphate 3-phosphatidyltransferase synthesizes phosphatidylglycerophosphate (PGP). Sixth, phosphatidylglycerophosphatase and protein-tyrosine phosphatase dephosphorylates PGP to form phosphatidylglycerol (PG). Last, cardiolipin synthase catalyzes the synthesis of cardiolipin by transferring a phosphatidyl group from a second CDP-diacylglycerol to PG. It requires a divalent metal cation cofactor.

References:
PMID 16678169, PMID 21173190, PMID 22409430, PMID 18238778, PMID 16460752, PMID 24549054, PMID 7772607, PMID 14702039, PMID 17974005